One subsystem of ZS_bin_18_pep (JianfengLiu1/Biohydrogen_GEMs_iMeta), a genome-scale metabolic model of an organism or community that the file does not name: 20 reactions and 7 genes.
The model file names no subsystems; reactions are grouped by the subsystem or pathway that their identifiers have in BiGG, VMH, KEGG or MetaCyc, so a group may be only a fragment of its pathway.

1. Fatty-acid-CoA ligase (tetradecenoate transport via vectoral Co-A coupling)
   ATP [cytosol] + CoA [cytosol] + H+ [periplasm] + Tetradecenoate (n-C14:1) [periplasm] => AMP [cytosol] + H+ [cytosol] + Diphosphate [cytosol] + Tetradecenoyl-CoA (n-C14:1CoA) [cytosol]

2. Fatty-acid-CoA thioesterase (tetradecenoate)
   H2O + Tetradecenoyl-CoA (n-C14:1CoA) => CoA + H+ + Tetradecenoate (n-C14:1)  (cytosol)

3. Fatty-acid-CoA ligase (hexadecenoate transport via vectoral Co-A coupling)
   ATP [cytosol] + CoA [cytosol] + H+ [periplasm] + Hexadecenoate (n-C16:1) [periplasm] => AMP [cytosol] + H+ [cytosol] + Hexadecenoyl-CoA (n-C16:1CoA) [cytosol] + Diphosphate [cytosol]

4. Fatty-acid-CoA thioesterase (hexadecenoate)
   H2O + Hexadecenoyl-CoA (n-C16:1CoA) => CoA + H+ + Hexadecenoate (n-C16:1)  (cytosol)

5. Glucosamine-1-phosphate N-acetyltransferase, EC 2.3.1.157, 2.3.1.4
   Acetyl-CoA + D-Glucosamine 1-phosphate => N-Acetyl-D-glucosamine 1-phosphate + CoA + H+  (cytosol)
   Genes: ZS_bin_18_GM000792

6. UDP-N-acetylglucosamine diphosphorylase, EC 2.7.7.23
   N-Acetyl-D-glucosamine 1-phosphate + H+ + UTP => Diphosphate + UDP-N-acetyl-D-glucosamine  (cytosol)
   Genes: ZS_bin_18_GM000792

7. UDP-N-acetylglucosamine 1-carboxyvinyltransferase, EC 2.5.1.7
   Phosphoenolpyruvate + UDP-N-acetyl-D-glucosamine => Phosphate + UDP-N-acetyl-3-O-(1-carboxyvinyl)-D-glucosamine  (cytosol)
   Genes: ZS_bin_18_GM000494

8. UDP-N-acetylglucosamine-N-acetylmuramyl-(pentapeptide)pyrophosphoryl-undecaprenol N-acetylglucosamine transferase, EC 2.4.1.227
   UDP-N-acetyl-D-glucosamine + Undecaprenyl-diphospho-N-acetylmuramoyl-L-alanyl-D-glutamyl-meso-2,6-diaminopimeloyl-D-alanyl-D-alanine => H+ + Undecaprenyl-diphospho-N-acetylmuramoyl-(N-acetylglucosamine)-L-ala-D-glu-meso-2,6-diaminopimeloyl-D-ala-D-ala + UDP  (cytosol)
   Genes: ZS_bin_18_GM000434

9. Glutamate racemase, EC 5.1.1.3
   D-Glutamate <=> L-Glutamate  (cytosol)
   Genes: ZS_bin_18_GM000636

10. Phosphoglucosamine mutase, EC 5.4.2.10
   D-Glucosamine 1-phosphate <=> D-Glucosamine 6-phosphate  (cytosol)
   Genes: ZS_bin_18_GM000147

11. Undecaprenyl-diphosphatase
   H2O + Undecaprenyl diphosphate => H+ + Phosphate + Undecaprenyl phosphate  (cytosol)
   Genes: ZS_bin_18_GM000302

12. Phospho-N-acetylmuramoyl-pentapeptide-transferase (meso-2,6-diaminopimelate), EC 2.7.8.13
   Undecaprenyl phosphate + UDP-N-acetylmuramoyl-L-alanyl-D-glutamyl-meso-2,6-diaminopimeloyl-D-alanyl-D-alanine => Undecaprenyl-diphospho-N-acetylmuramoyl-L-alanyl-D-glutamyl-meso-2,6-diaminopimeloyl-D-alanyl-D-alanine + UMP  (cytosol)
   Genes: ZS_bin_18_GM000011

13. Undecaprenyl phosphate transport (external to cytoplasm)
   Undecaprenyl phosphate [extracellular space] => Undecaprenyl phosphate [cytosol]

14. D-alanine-D-alanine ligase (reversible), EC 6.3.2.4
   2 D-Alanine + ATP => D-Alanyl-D-alanine + ADP + H+ + Phosphate  (cytosol)

15. UDP-N-acetylmuramoyl-L-alanyl-D-glutamyl-meso-2,6-diaminopimeloyl-D-alanyl-D-alanine synthetase, EC 6.3.2.10
   D-Alanyl-D-alanine + ATP + UDP-N-acetylmuramoyl-L-alanyl-D-gamma-glutamyl-meso-2,6-diaminopimelate => ADP + H+ + Phosphate + UDP-N-acetylmuramoyl-L-alanyl-D-glutamyl-meso-2,6-diaminopimeloyl-D-alanyl-D-alanine  (cytosol)

16. UDP-N-acetylmuramoyl-L-alanine synthetase, EC 6.3.2.8
   UDP-N-acetylmuramate + L-Alanine + ATP => ADP + H+ + Phosphate + UDP-N-acetylmuramoyl-L-alanine  (cytosol)

17. UDP-N-acetylmuramoyl-L-alanyl-D-glutamate synthetase, EC 6.3.2.9
   UDP-N-acetylmuramoyl-L-alanine + ATP + D-Glutamate => ADP + H+ + Phosphate + UDP-N-acetylmuramoyl-L-alanyl-D-glutamate  (cytosol)

18. UDP-N-acetylmuramoyl-L-alanyl-D-glutamyl-meso-2,6-diaminopimelate synthetase, EC 6.3.2.13
   UDP-N-acetylmuramoyl-L-alanyl-D-glutamate + Meso-2,6-Diaminoheptanedioate + ATP => UDP-N-acetylmuramoyl-L-alanyl-D-gamma-glutamyl-meso-2,6-diaminopimelate + ADP + H+ + Phosphate  (cytosol)

19. Glutamine-fructose-6-phosphate transaminase, EC 2.6.1.16
   D-Fructose 6-phosphate + L-Glutamine => D-Glucosamine 6-phosphate + L-Glutamate  (cytosol)

20. UDPglucose 6-dehydrogenase, EC 1.1.1.22
   H2O + 2 NAD+ + UDPglucose => 3 H+ + 2 NADH + UDP-D-glucuronate  (cytosol)

Genes: ZS_bin_18_GM000792, ZS_bin_18_GM000636, ZS_bin_18_GM000011, ZS_bin_18_GM000147, ZS_bin_18_GM000494, ZS_bin_18_GM000434, ZS_bin_18_GM000302

Subsystem: Cell Envelope Biosynthesis